Purine metabolism in an organism or community that the file does not name
Subsystem of LUCA_WC (jnsturgis/LUCA_model), a genome-scale metabolic model of an organism or community that the file does not name. It holds 23 reactions.
The model file names no subsystems; reactions are grouped by the subsystem or pathway that their identifiers have in BiGG, VMH, KEGG or MetaCyc, so a group may be only a fragment of its pathway.

reaction | equation | compartment | EC | gene rule | PMID
KEGG R00127 | ATP + AMP <-> 2 ADP | compartment i | 2.7.4.3 | - | -
KEGG R00333 | Nucleoside triphosphate + AMP <-> NDP + ADP | compartment i | 2.7.4.10 | - | -
KEGG R00330 | ATP + GDP <-> ADP + GTP | compartment i | 2.7.4.6 | - | -
KEGG R00430 | GDP + Phosphoenolpyruvate -> GTP + Pyruvate | compartment i | 2.7.1.40 | - | -
KEGG R01072 | L-Glutamine + 5-Phospho-alpha-D-ribose 1-diphosphate + H2O -> 5-Phosphoribosylamine + Diphosphate + L-Glutamate | compartment i | 2.4.2.14 | - | -
KEGG R01231 | ATP + Xanthosine 5'-phosphate + L-Glutamine + H2O <-> AMP + Diphosphate + GMP + L-Glutamate | compartment i | 6.3.5.2 | - | -
KEGG R04463 | ATP + 5'-Phosphoribosyl-N-formylglycinamide + L-Glutamine + H2O <-> ADP + Orthophosphate + 2-(Formamido)-N1-(5'-phosphoribosyl)acetamidine + L-Glutamate | compartment i | 6.3.5.3 | - | -
KEGG R04208 | ATP + 2-(Formamido)-N1-(5'-phosphoribosyl)acetamidine <-> ADP + Orthophosphate + Aminoimidazole ribotide | compartment i | 6.3.3.1 | - | -
KEGG R07404 | ATP + Aminoimidazole ribotide + HCO3- + H+ -> ADP + Orthophosphate + 5-Carboxyamino-1-(5-phospho-D-ribosyl)imidazole | compartment i | 6.3.4.18 | - | -
KEGG R07405 | 5-Carboxyamino-1-(5-phospho-D-ribosyl)imidazole <-> 1-(5-Phospho-D-ribosyl)-5-amino-4-imidazolecarboxylate | compartment i | 5.4.99.18 | - | -
KEGG R04591 | ATP + 1-(5-Phospho-D-ribosyl)-5-amino-4-imidazolecarboxylate + L-Aspartate -> ADP + Orthophosphate + 1-(5'-Phosphoribosyl)-5-amino-4-(N-succinocarboxamide)-imidazole | compartment i | 6.3.2.6 | - | -
KEGG R04559 | 1-(5'-Phosphoribosyl)-5-amino-4-(N-succinocarboxamide)-imidazole <-> Fumarate + 1-(5'-Phosphoribosyl)-5-amino-4-imidazolecarboxamide | compartment i | 4.3.2.2 | - | -
KEGG R01083 | N6-(1,2-Dicarboxyethyl)-AMP <-> Fumarate + AMP | compartment i | 4.3.2.2 | - | -
KEGG R06975 | Formate + ATP + 1-(5'-Phosphoribosyl)-5-amino-4-imidazolecarboxamide <-> ADP + Orthophosphate + 1-(5'-Phosphoribosyl)-5-formamido-4-imidazolecarboxamide | compartment i | 6.3.4.23 | - | -
KEGG R01127 | 1-(5'-Phosphoribosyl)-5-formamido-4-imidazolecarboxamide -> IMP + H2O | compartment i | 3.5.4.10 | - | -
KEGG R01135 | GTP + IMP + L-Aspartate <-> GDP + Orthophosphate + N6-(1,2-Dicarboxyethyl)-AMP | compartment i | 6.3.4.4 | - | -
KEGG R01130 | IMP + NAD+ + H2O <-> Xanthosine 5'-phosphate + NADH + H+ | compartment i | 1.1.1.205 | - | -
KEGG R01230 | ATP + Xanthosine 5'-phosphate + Ammonia <-> AMP + Diphosphate + GMP | compartment i | 6.3.5.2 | - | -
KEGG R00332 | ATP + GMP <-> ADP + GDP | compartment i | 2.7.4.8 | - | -
KEGG R04560 | 10-Formyltetrahydrofolate + 1-(5'-Phosphoribosyl)-5-amino-4-imidazolecarboxamide <-> Tetrahydrofolate + 1-(5'-Phosphoribosyl)-5-formamido-4-imidazolecarboxamide | compartment i | 2.1.2.3 | - | -
KEGG R04325 | 10-Formyltetrahydrofolate + 5'-Phosphoribosylglycinamide <-> Tetrahydrofolate + 5'-Phosphoribosyl-N-formylglycinamide | compartment i | 2.1.2.2 | - | -
KEGG R04209 | Aminoimidazole ribotide + CO2 <-> 1-(5-Phospho-D-ribosyl)-5-amino-4-imidazolecarboxylate | compartment i | 4.1.1.21 | - | -
KEGG R04144 | ATP + 5-Phosphoribosylamine + Glycine -> ADP + Orthophosphate + 5'-Phosphoribosylglycinamide | compartment i | 6.3.4.13 | - | -